One subsystem of Staphylococcus_aureus_subsp._aureus_N315_SEED_model (yw595/SEED), a genome-scale metabolic model of Staphylococcus aureus subsp. aureus N315: 3 reactions and 5 genes.

reaction | equation | compartment | EC | gene rule | PMID
L-Alanine:NAD+ oxidoreductase (deaminating) | H2O + NAD + L-Alanine <-> NADH + NH3 + Pyruvate + H+ | cytosol | 1.4.1.1 | (peg.1315) or (peg.1581) | -
D-Alanine:2-oxoglutarate aminotransferase | 2-Oxoglutarate + D-Alanine <-> Pyruvate + D-Glutamate | cytosol | 2.6.1.21 | peg.1622 | -
L-serine ammonia-lyase | L-Serine -> NH3 + Pyruvate | cytosol | 4.3.1.15 | peg.2403 and peg.2404 | -

Genes: peg.1315, peg.1581, peg.2403, peg.2404, peg.1622

Subsystem: Pyruvate Alanine Serine Interconversions